A KEGG organism pathway
Organism: Clostridium beijerinckii ATCC 35702 (Prokaryotes > Bacteria > Clostridia > Clostridium)
Derived from the reference map by orthology, which does not show that the pathway is active here.

## Reactions
  Phenylacetic acid => Phenylacetyl-CoA. ATP + Phenylacetic acid + CoA <=> AMP + Diphosphate + Phenylacetyl-CoA (R02539, EC 6.2.1.30). Catalysed by phenylacetate-CoA ligase: Cbs_0675.
  (3S)-3-Hydroxyadipyl-CoA => 3-Oxoadipyl-CoA. (3S)-3-Hydroxyadipyl-CoA + NAD+ <=> 3-Oxoadipyl-CoA + NADH + H+ (R06941, EC 1.1.1.157). Catalysed by 3-hydroxybutyryl-CoA dehydrogenase: Cbs_0325.
  trans-Cinnamate => Phenylpropanoate. Phenylpropanoate + NAD+ <=> trans-Cinnamate + NADH + H+ (R02252, EC 1.3.1.31). Catalysed by 2-enoate reductase: Cbs_1927, Cbs_2731.
  Phenylpyruvate <=> L-Phenylalanine. L-Phenylalanine + 2-Oxoglutarate <=> Phenylpyruvate + L-Glutamate (R00694, EC 2.6.1.1, 2.6.1.9). Catalysed by aspartate aminotransferase: Cbs_4316; histidinol-phosphate aminotransferase: Cbs_1318, Cbs_1812; aspartate aminotransferase: Cbs_4794.
  D-Phenylalanine <=> Phenylpyruvate. D-Phenylalanine + 2-Oxoglutarate <=> Phenylpyruvate + D-Glutamate (R01582, EC 2.6.1.21). Catalysed by D-alanine transaminase: Cbs_2762.
  Phenethylamine <=> Phenylacetaldehyde. Phenethylamine + Oxygen + H2O <=> Phenylacetaldehyde + Ammonia + Hydrogen peroxide (R02613, EC 1.4.3.4). Catalysed by monoamine oxidase: Cbs_2598, Cbs_4105.

The pathway described above: Phenylalanine metabolism - Clostridium beijerinckii ATCC 35702
KEGG pathway cbz00360
Class: Metabolism > Amino acid metabolism
